Vitamins and Cofactor Biosynthesis in an organism or community that the file does not name
Subsystem of SRR9275343.asm1 (Gibbons-Lab/2021_microbiome_course_data), a genome-scale metabolic model of an organism or community that the file does not name. It holds 4 reactions and 2 genes.
The model file names no subsystems; reactions are grouped by the subsystem or pathway that their identifiers have in BiGG, VMH, KEGG or MetaCyc, so a group may be only a fragment of its pathway.

1. Hydroxymethylpyrimidine kinase (CTP) (HMPK2)
   4-Amino-5-hydroxymethyl-2-methylpyrimidine + CTP → 4-Amino-2-methyl-5-phosphomethylpyrimidine + CDP + H+  (cytosol)
   Genes: k79_49_98

2. Hydroxymethylpyrimidine kinase (UTP) (HMPK3)
   4-Amino-5-hydroxymethyl-2-methylpyrimidine + UTP → 4-Amino-2-methyl-5-phosphomethylpyrimidine + H+ + UDP  (cytosol)
   Genes: k79_49_98

3. Hydroxymethylpyrimidine kinase (GTP) (HMPK4)
   4-Amino-5-hydroxymethyl-2-methylpyrimidine + GTP → 4-Amino-2-methyl-5-phosphomethylpyrimidine + GDP + H+  (cytosol)
   Genes: k79_49_98

4. Phosphopantothenate-cysteine ligase (PPNCL), EC 6.3.2.5
   D-4'-Phosphopantothenate + CTP + L-Cysteine → N-((R)-4-Phosphopantothenoyl)-L-cysteine + CDP + H+ + Phosphate  (cytosol)
   Genes: k79_61_353